Cardiolipin Biosynthesis CL(22:5(7Z,10Z,13Z,16Z,19Z)/14:0/18:2(9Z,12Z)/18:2(9Z,12Z)) (SMP0308539)

Organism: Mus musculus
Category: Metabolite Pathway / Metabolic

Description:
Cardiolipin (CL) is an important component of the inner mitochondrial membrane where it constitutes about 20% of the total lipid composition. It is essential for the optimal function of numerous enzymes that are involved in mitochondrial energy metabolism (Wikipedia). Cardiolipin biosynthesis occurs mainly in the mitochondria, but there also exists an alternative synthesis route for CDP-diacylglycerol that takes place in the endoplasmic reticulum. This second route may supplement this pathway. All membrane-localized enzymes are coloured dark green in the image. First, dihydroxyacetone phosphate (or glycerone phosphate) from glycolysis is used by the cytosolic enzyme glycerol-3-phosphate dehydrogenase [NAD(+)] to synthesize sn-glycerol 3-phosphate. Second, the mitochondrial outer membrane enzyme glycerol-3-phosphate acyltransferase esterifies an acyl-group to the sn-1 position of sn-glycerol 3-phosphate to form 1-acyl-sn-glycerol 3-phosphate (lysophosphatidic acid or LPA). Third, the enzyme 1-acyl-sn-glycerol-3-phosphate acyltransferase converts LPA into phosphatidic acid (PA or 1,2-diacyl-sn-glycerol 3-phosphate) by esterifying an acyl-group to the sn-2 position of the glycerol backbone. PA is then transferred to the inner mitochondrial membrane to continue cardiolipin synthesis. Fourth, magnesium-dependent phosphatidate cytidylyltransferase catalyzes the conversion of PA into CDP-diacylglycerol. Fifth, CDP-diacylglycerol--glycerol-3-phosphate 3-phosphatidyltransferase synthesizes phosphatidylglycerophosphate (PGP). Sixth, phosphatidylglycerophosphatase and protein-tyrosine phosphatase dephosphorylates PGP to form phosphatidylglycerol (PG). Last, cardiolipin synthase catalyzes the synthesis of cardiolipin by transferring a phosphatidyl group from a second CDP-diacylglycerol to PG. It requires a divalent metal cation cofactor.

References:
PMID 3027100, PMID 3755721, PMID 3015943, PMID 1721057, PMID 16682971, PMID 16141072